One subsystem of KBase model GCF_000017105.1, a genome-scale metabolic model of Coxiella burnetii Dugway 5J108-111: 10 reactions and 8 genes.
The model file names no subsystems; reactions are grouped by the subsystem or pathway that their identifiers have in BiGG, VMH, KEGG or MetaCyc, so a group may be only a fragment of its pathway.

- NAD + CoA + 3-Oxo-2-methylpropanoate ⇌ NADH + CO2 + Propionyl-CoA in the cytosol. 2-Methyl-3-oxopropanoate:NAD+ oxidoreductase (CoA-propanoylating) (EC 1.2.1.27), encoded by CBUD_RS05730.
- CoA + H+ + 2-Methylcitrate ⇌ H2O + Oxaloacetate + Propionyl-CoA in the cytosol. propanoyl-CoA:oxaloacetate C-propanoyltransferase (thioester-hydrolysing, 1-carboxyethyl-forming) (EC 2.3.3.5, 4.1.3.31), encoded by CBUD_RS04125.
- ATP + CoA + Propionate ⇌ ADP + Phosphate + Propionyl-CoA in the cytosol. Propanoate:CoA ligase (ADP-forming) (EC 6.2.1.13), encoded by CBUD_RS07030 and CBUD_RS03920.
- Formate + Propionyl-CoA → CoA + 2-Oxobutyrate in the cytosol. propanoyl-CoA:formate C-propanoyltransferase (EC 2.3.1.-, 2.3.1.54), no gene assigned.
- Methylisocitrate ⇌ Pyruvate + Succinate in the cytosol. (2S,3R)-3-hydroxybutane-1,2,3-tricarboxylate pyruvate-lyase (succinate-forming) (EC 4.1.3.30), encoded by CBUD_RS04120.
- Glycerone-phosphate → Phosphate + 2-Oxopropanal in the cytosol. glycerone-phosphate phosphate-lyase (methylglyoxal-forming) (EC 4.2.3.3), encoded by CBUD_RS04590.
- PPi + Propionyladenylate → ATP + Propionate in the cytosol. ATP:propanoate adenylyltransferase (EC 6.2.1.1, 6.2.1.17), encoded by CBUD_RS07030.
- CoA + Propionyladenylate → AMP + H+ + Propionyl-CoA in the cytosol. Propionyladenylate:CoA propionyltransferase (EC 6.2.1.1, 6.2.1.17), encoded by CBUD_RS07030.
- 2-Methylcitrate ⇌ H2O + cis-2-Methylaconitate in the cytosol. 2-Hydroxybutane-1,2,3-tricarboxylate hydro-lyase (EC 4.2.1.79), encoded by CBUD_RS05815.
- Methylisocitrate ⇌ H2O + cis-2-Methylaconitate in the cytosol. (2S,3R)-3-Hydroxybutane-1,2,3-tricarboxylate hydro-lyase (EC 4.2.1.99), encoded by CBUD_RS01425.

Genes: CBUD_RS05730, CBUD_RS04125, CBUD_RS04120, CBUD_RS04590, CBUD_RS07030, CBUD_RS03920, CBUD_RS05815, CBUD_RS01425

Subsystem: Propanoate metabolism